RA8 (SystemsBioinformatics/pub-data): formaldehyde assimilation I (serine pathway)
Organism: Pseudomonas putida KT2440
6 reactions and 8 genes.

reaction | equation | compartment | EC | gene rule | PMID
GKI-RXN: glycerate 2-kinase | ATP + D-glycerate -> 2-phospho-D-glycerate + ADP + H+ | system | 2.7.1.165 | PP_3178 or PP_4300 | -
2PGADEHYDRAT-RXN: enolase;phosphoglycerate enolase;phosphopyruvate hydratase | 2-phospho-D-glycerate <-> phosphoenolpyruvate + H2O | system | 4.2.1.11 | PP_1612 | -
PEPCARBOX-RXN: phosphoenolpyruvate carboxylase | hydrogencarbonate + phosphoenolpyruvate -> oxaloacetate + phosphate | system | 4.1.1.31 | PP_1505 | -
MALATE-DEH-RXN: malate dehydrogenase;malate dehydrogenase (NAD);malate dehydrogenase (NAD-linked) | (S)-malate + NAD+ <-> NADH + oxaloacetate + H+ | system | 1.1.1.37 | PP_0654 | -
HYDROXYPYRUVATE-REDUCTASE-RXN: hydroxypyruvate reductase;hydroxypyruvate reductase Me | D-glycerate + NAD(P)+ <-> NADH-P-OR-NOP + hydroxypyruvate + H+ | system | 1.1.1.81 | PP_0762 | -
GLYOHMETRANS-RXN: 5,10-methylenetetrahydrofolate:glycine hydroxymethyltransferase;serine hydroxymethyltransferase | L-serine + H4PteGlun <-> glycine + (-)CH2H4folate + H2O | system | 2.1.2.1 | PP_0322 or PP_0671 | -

Genes: PP_3178, PP_4300, PP_0762, PP_0654, PP_1505, PP_0322, PP_0671, PP_1612